Rpom_02 (C-CoMP-STC/rpom-fba): biotin biosynthesis I
Organism: an organism or community that the file does not name
11 reactions.
The model file names no subsystems; reactions are grouped by the subsystem or pathway that their identifiers have in BiGG, VMH, KEGG or MetaCyc, so a group may be only a fragment of its pathway.

reaction | equation | compartment | EC | gene rule | PMID
2.8.1.6-RXN: bioB | dethiobiotin + 2 a reduced ferredoxin [iron-sulfur] cluster + 2 S-adenosyl-L-methionine + a sulfurated => biotin + 2 5'-deoxyadenosine + 2 L-methionine + 2 an oxidized ferredoxin [iron-sulfur] cluster + an unsulfurated | cytosol | 2.8.1.6 | - | -
RXN-11474: 3-oxo-glutaryl-[acp] methyl ester synthase | Malonyl-CoA methyl ester + a malonyl-[acp] + H+ <=> a 3-oxoglutaryl-[acp] methyl ester + CO2 + CoA | cytosol | 2.3.1.179 | - | -
RXN-11476: 3-oxo-glutaryl-[acp] methyl ester reductase | a 3-oxoglutaryl-[acp] methyl ester + NADPH + H+ => a (3R)-3-hydroxyglutaryl-[acp] methyl ester + NADP+ | cytosol | 1.1.1.100 | - | -
RXN-11477 | a (3R)-3-hydroxyglutaryl-[acp] methyl ester <=> an enoylglutaryl-[acp] methyl ester + H2O | cytosol | 4.2.1.59 | - | -
RXN-11478 | a glutaryl-[acp] methyl ester + NAD+ <=> an enoylglutaryl-[acp] methyl ester + NADH + H+ | cytosol | 1.3.1.9 | - | -
RXN-11479 | a glutaryl-[acp] methyl ester + a malonyl-[acp] + H+ <=> a 3-oxopimeloyl-[acp] methyl ester + a soluble [acyl-carrier protein] + CO2 | cytosol | 2.3.1.179 | - | -
RXN-11480: 3-oxo-pimeloyl-[acp] methyl ester reductase | a 3-oxopimeloyl-[acp] methyl ester + NADPH + H+ => a (3R)-3-hydroxypimeloyl-[acp] methyl ester + NADP+ | cytosol | 1.1.1.100 | - | -
RXN-11481 | a (3R)-3-hydroxypimeloyl-[acp] methyl ester <=> an enoylpimeloyl-[acp] methyl ester + H2O | cytosol | 4.2.1.59 | - | -
RXN-11482 | NAD+ + a pimeloyl-[acp] methyl ester <=> an enoylpimeloyl-[acp] methyl ester + NADH + H+ | cytosol | 1.3.1.9 | - | -
RXN-17472 | dethiobiotin + H+ + 2 a reduced ferredoxin [iron-sulfur] cluster + S-adenosyl-L-methionine + a sulfurated => 5'-deoxyadenosine + 9-mercaptodethiobiotin + L-methionine + 2 an oxidized ferredoxin [iron-sulfur] cluster + an unsulfurated | cytosol | - | - | -
RXN-17473 | 9-mercaptodethiobiotin + S-adenosyl-L-methionine => biotin + 5'-deoxyadenosine + L-methionine + H+ | cytosol | - | - | -